Path2Models BMID000000141327: Reactions with no subsystem (part 2 of 8)
Organism: Enterobacter aerogenes (strain ATCC 13048 / DSM 30053 / JCM 1235 / KCTC 2190 / NBRC 13534 / NCIMB 10102 / NCTC 10006)
1051 reactions and 793 genes.

150. MNXR37108_i, EC 6.3.2.17
   a tetrahydrofolate-glutamate + ATP + L-glutamate ⇌ a tetrahydrofolate-glutamate + ADP + phosphate  (intracellular)
   Genes: MetaCyc_GHNA_4976_MONOMER

151. L-Lysine:2-oxoglutarate 6-aminotransferase (MNXR33709_i), EC 2.6.1.36
   2-oxoglutarate + L-lysinium(1+) ⇌ allysine zwitterion + L-glutamate  (intracellular)
   KEGG R00457

152. MNXR63614_i, EC 6.3.5.11
   2 H2O + 2 ATP + 2 L-glutamine zwitterion + cobyrinate ⇌ 3 H(+) + 2 ADP + 2 L-glutamate + 2 phosphate + cob(II)yrinic acid a,c diamide(4-)  (intracellular)

153. MNXR62101_i, EC 1.16.8.1
   3 H(+) + flavin mononucleotide + 2 cob(I)yrinate a,c-diamide ⇌ FMNH2 + 2 cob(II)yrinic acid a,c diamide(4-)  (intracellular)

154. MNXR23444_i, EC 1.14.99.40
   H(+) + NADH(2-) + FMNH2 + dioxygen ⇌ 5,6-dimethylbenzimidazole + D-erythrose 4-phosphate(2-) + unknown + NAD(+)  (intracellular)

155. MNXR24134_i
   selenophosphate + tRNA containing 5-methylaminomethyl-2-thiouridylate ⇌ tRNA containing 5-methylaminomethyl-2-selenouridine + unknown  (intracellular)
   Genes: MetaCyc_GHNA_2674_MONOMER

156. MNXR61882_i, EC 1.1.1.90
   H(+) + NADH(2-) + an aromatic aldehyde ⇌ phenol + NAD(+)  (intracellular)
   Genes: MetaCyc_GHNA_3873_MONOMER

157. aryl-sulfate sulfohydrolase (MNXR59230_i), EC 3.1.6.1
   H(+) + phenol + sulfate ⇌ aryl sulfate + H2O  (intracellular)
   Genes: MetaCyc_GHNA_766_MONOMER or MetaCyc_GHNA_776_MONOMER or MetaCyc_GHNA_2725_MONOMER or MetaCyc_GHNA_2962_MONOMER or MetaCyc_GHNA_2993_MONOMER or MetaCyc_GHNA_4891_MONOMER
   KEGG R01243

158. MNXR22917_i, EC 1.8.1.4
   H(+) + NADH(2-) + a [2-oxoglutarate dehydrogenase E2 protein] N6-lipoyl-L-lysine ⇌ a [2-oxoglutarate dehydrogenase E2 protein] N6-dihydrolipoyl-L-lysine + NAD(+)  (intracellular)
   Genes: MetaCyc_GHNA_2322_MONOMER

159. MNXR63852_i, EC 2.3.1.61
   H(+) + a [2-oxoglutarate dehydrogenase E2 protein] N6-dihydrolipoyl-L-lysine + succinyl-CoA ⇌ CoA + a [2-oxoglutarate dehydrogenase E2 protein] N6-S-succinyldihydrolipoyl-L-lysine  (intracellular)
   Genes: MetaCyc_GHNA_2894_MONOMER

160. MNXR19607_i, EC 1.2.4.2
   2 H(+) + a [2-oxoglutarate dehydrogenase E2 protein] N6-lipoyl-L-lysine + 2-oxoglutarate ⇌ a [2-oxoglutarate dehydrogenase E2 protein] N6-S-succinyldihydrolipoyl-L-lysine + CO(2)  (intracellular)
   Genes: MetaCyc_GHNA_2114_MONOMER or MetaCyc_GHNA_2115_MONOMER or MetaCyc_GHNA_2893_MONOMER

161. MNXR63219_i
   H(+) + a 2(R)-hydroperoxy fatty acid ⇌ CO(2) + H2O + fatty aldehyde  (intracellular)

162. MNXR64144_i, EC 1.2.1.-
   H2O + fatty aldehyde + NAD(+) ⇌ 2 H(+) + NADH(2-) + a 2,3,4-saturated fatty acid  (intracellular)
   Genes: MetaCyc_GHNA_4088_MONOMER

163. MNXR61858_i, EC 6.2.1.3
   diphosphate(3-) + AMP + a 2,3,4-saturated fatty acyl CoA ⇌ CoA + ATP + a 2,3,4-saturated fatty acid  (intracellular)
   Genes: MetaCyc_GHNA_2709_MONOMER or MetaCyc_GHNA_4568_MONOMER

164. MNXR64197_i, EC 3.1.2.2
   H2O + a 2,3,4-saturated fatty acyl CoA ⇌ H(+) + CoA + a 2,3,4-saturated fatty acid  (intracellular)
   Genes: MetaCyc_GHNA_2670_MONOMER

165. MNXR22348_i
   NADH(2-) + H2O ⇌ (6S)-6beta-hydroxy-1,4,5,6-tetrahydronicotinamide adenine dinucleotide  (intracellular)

166. MNXR22349_i
   NADH(2-) + H2O ⇌ (6R)-6beta-hydroxy-1,4,5,6-tetrahydronicotinamide adenine dinucleotide  (intracellular)

167. MNXR61473_i, EC 1.8.1.4
   H(+) + NADH(2-) + a [lipoyl-carrier protein] N6-lipoyl-L-lysine ⇌ a [lipoyl-carrier protein] N6-dihydrolipoyl-L-lysine + NAD(+)  (intracellular)
   Genes: MetaCyc_GHNA_2322_MONOMER

168. MNXR23378_i, EC 1.8.1.4
   H(+) + NADH(2-) + a [glycine-cleavage complex H protein] N6-lipoyl-L-lysine ⇌ a [glycine-cleavage complex H protein] N6-dihydrolipoyl-L-lysine + NAD(+)  (intracellular)

169. MNXR20390_i, EC 2.1.2.10
   a [glycine-cleavage complex H protein] N6-aminomethyldihydrolipoyl-L-lysine + (6S)-5,6,7,8-tetrahydrofolate ⇌ a [glycine-cleavage complex H protein] N6-dihydrolipoyl-L-lysine + NH4(+) + (6R)-5,10-methylenetetrahydrofolate  (intracellular)
   Genes: MetaCyc_GHNA_2580_MONOMER or MetaCyc_GHNA_593_MONOMER

170. R09093 (MNXR18591_i)
   (6R)-5,10-methylenetetrahydrofolate + H2O ⇌ formaldehyde + (6S)-5,6,7,8-tetrahydrofolate  (intracellular)
   KEGG R09093

171. methanol:hydrogen-peroxide oxidoreductase (MNXR4427_i), EC 1.11.1.21, 1.11.1.6, 1.11.1.7
   2 H2O + formaldehyde ⇌ methanol + hydrogen peroxide  (intracellular)
   Genes: EAE_02545 or EAE_21525 or EAE_19610
   KEGG R00602

172. MNXR63976_i, EC 3.2.1.86
   H2O + methyl β-D-glucoside 6-phosphate ⇌ methanol + beta-D-glucose 6-phosphate(2-)  (intracellular)
   Genes: MetaCyc_GHNA_585_MONOMER or MetaCyc_GHNA_1976_MONOMER or MetaCyc_GHNA_3661_MONOMER or MetaCyc_GHNA_4833_MONOMER or MetaCyc_GHNA_120_MONOMER

173. MNXR24841_i, EC 3.2.1.93
   H2O + alpha,alpha-trehalose 6-phosphate(2-) ⇌ beta-D-glucose + beta-D-glucose 6-phosphate(2-)  (intracellular)
   Genes: MetaCyc_GHNA_1978_MONOMER

174. MNXR39730_i, EC 2.4.1.25
   beta-D-glucose + alpha-maltotetraose ⇌ alpha-maltotriose + beta-maltose  (intracellular)
   Genes: MetaCyc_GHNA_1083_MONOMER

175. MNXR39720_i, EC 3.2.1.20
   H2O + alpha-maltotriose ⇌ beta-maltose + alpha-D-glucose  (intracellular)
   Genes: MetaCyc_GHNA_794_MONOMER or MetaCyc_GHNA_1322_MONOMER or MetaCyc_GHNA_2543_MONOMER

176. MNXR62566_i, EC 2.4.1.25
   linear maltodextrin + alpha-D-glucose ⇌ linear maltodextrin + beta-maltose  (intracellular)
   Genes: MetaCyc_GHNA_1083_MONOMER

177. MNXR62565_i, EC 3.2.1.-
   starch + H2O ⇌ D-glucopyranose + linear maltodextrin + beta-maltose  (intracellular)
   Genes: MetaCyc_GHNA_1244_MONOMER

178. MNXR61690_i, EC 3.2.1.141
   alpha,alpha-trehalose + linear maltodextrin ⇌ a maltooligosyl-trehalose  (intracellular)
   Genes: MetaCyc_GHNA_1244_MONOMER

179. MNXR61837_i, EC 5.4.99.15
   linear maltodextrin ⇌ a maltooligosyl-trehalose  (intracellular)

180. 1,4-alpha-D-Glucan:orthophosphate alpha-D-glucosyltransferase (MNXR59286_i), EC 2.4.1.1
   linear maltodextrin + phosphate ⇌ linear maltodextrin + alpha-D-glucose 1-phosphate(2-)  (intracellular)
   Genes: MetaCyc_GHNA_1084_MONOMER or MetaCyc_GHNA_1090_MONOMER
   KEGG R01821, R06050

181. MNXR63227_i, EC 3.2.1.68
   H2O + glycogen ⇌ linear maltodextrin  (intracellular)
   Genes: MetaCyc_GHNA_1093_MONOMER

182. MNXR37313_i
   beta-D-glucose 1-phosphate(2-) ⇌ alpha-D-glucose 1-phosphate(2-)  (intracellular)

183. D-Glucose-1-phosphate phosphohydrolase (MNXR33042_i), EC 3.1.3.10
   H2O + alpha-D-glucose 1-phosphate(2-) ⇌ D-glucopyranose + phosphate  (intracellular)
   Genes: MetaCyc_GHNA_1493_MONOMER or MetaCyc_GHNA_3260_MONOMER
   KEGG R00304

184. MNXR62592_i, EC 2.4.1.25
   alpha-maltotriose + glucan ⇌ D-glucopyranose + glucan  (intracellular)
   Genes: MetaCyc_GHNA_1083_MONOMER

185. MNXR61962_i, EC 5.3.1.5
   D-glucopyranose ⇌ keto-D-fructose  (intracellular)
   Genes: MetaCyc_GHNA_2005_MONOMER or MetaCyc_GHNA_3503_MONOMER or MetaCyc_GHNA_1237_MONOMER

186. MNXR61950_i, EC 2.7.1.69
   H2O + a [protein]-L-histidine + D-fructofuranose 1-phosphate(2-) ⇌ keto-D-fructose + 3'-phospho-L-histidine  (intracellular)

187. MNXR20535_i, EC 1.1.1.67
   H(+) + NADH(2-) + keto-D-fructose ⇌ D-mannitol + NAD(+)  (intracellular)
   Genes: MetaCyc_GHNA_3753_MONOMER or MetaCyc_GHNA_4871_MONOMER

188. mannitol:NAD+ 1-oxidoreductase (MNXR17174_i), EC 1.1.1.255
   H(+) + NADH(2-) + D-mannopyranose ⇌ D-mannitol + NAD(+)  (intracellular)
   Genes: MetaCyc_GHNA_3753_MONOMER or MetaCyc_GHNA_4871_MONOMER
   KEGG R07135

189. MNXR10135_i, EC 1.1.1.90
   H(+) + NADH(2-) + 3-chlorobenzaldehyde ⇌ NAD(+) + 3-chlorobenzyl alcohol  (intracellular)
   Genes: MetaCyc_GHNA_3873_MONOMER

190. MNXR49599_i, EC 1.5.1.36
   H(+) + NADH(2-) + an oxidized flavin ⇌ reduced flavin + NAD(+)  (intracellular)
   Genes: MetaCyc_GHNA_482_MONOMER

191. Fe2+:NAD+ oxidoreductase (MNXR7459_i), EC 1.16.1.2, 1.16.1.7
   H(+) + 2 Fe(2+) + NAD(+) ⇌ NADH(2-) + 2 Fe(3+)  (intracellular)
   KEGG R00092

192. MNXR22215_i
   2 Fe(2+) + 2 dioxygen ⇌ 2 Fe(3+) + 2 superoxide  (intracellular)

193. MNXR62621_i
   H(+) + Fe(2+) + hydrogen peroxide ⇌ Fe(3+) + H2O + hydroxyl  (intracellular)

194. MNXR62372_i
   H(+) + 8-oxo-dGTP ⇌ dGTP(3-) + hydroxyl  (intracellular)

195. MNXR62371_i
   H(+) + 8-oxo-GTP ⇌ GTP + hydroxyl  (intracellular)

196. MNXR62620_i
   2 CO(2) + methanethiol + ethene ⇌ 4-methylthio-2-oxobutanoate + hydroxyl  (intracellular)

197. MNXR24366_i
   H2O + dGTP(3-) + an oxidized flavodoxin ⇌ a reduced flavodoxin + GTP  (intracellular)

198. MNXR24363_i
   H2O + dCTP(3-) + an oxidized flavodoxin ⇌ a reduced flavodoxin + CTP(3-)  (intracellular)

199. MNXR24364_i
   H2O + an oxidized flavodoxin + dUTP(3-) ⇌ UTP (3-) + a reduced flavodoxin  (intracellular)

200. MNXR24365_i
   H2O + dATP + an oxidized flavodoxin ⇌ ATP + a reduced flavodoxin  (intracellular)

201. MNXR49917_i, EC 1.97.1.4
   S-adenosyl-L-methionine + a reduced flavodoxin + a [formate C acetyltransferase]-glycine ⇌ a [formate C acetyltransferase]-glycin -2-yl radical + a flavodoxin semiquinone + 5'-deoxyadenosine + L-methionine zwitterion  (intracellular)
   Genes: MetaCyc_GHNA_3087_MONOMER

202. MNXR57577_i, EC 4.1.99.17
   3 H(+) + 5'-deoxyadenosine + formate + L-methionine zwitterion + 4-amino-2-methyl-5-phosphonatomethylpyrimidine(2-) + carbon monoxide ⇌ S-adenosyl-L-methionine + 5-amino-1-(5-phosphonato-D-ribosyl)imidazol-3-ium  (intracellular)
   Genes: MetaCyc_GHNA_1674_MONOMER

203. S-adenosyl-L-methionine:fluoride adenosyltransferase (MNXR8095_i), EC 2.5.1.63
   5'-deoxy-5'-fluoroadenosine + L-methionine zwitterion ⇌ S-adenosyl-L-methionine + fluoride  (intracellular)
   KEGG R09637

204. MNXR21608_i, EC 2.1.1.182
   N6-dimethyladenine1518/N6-dimethyladenine1519in 16S rRNA + 4 S-adenosyl-L-homocysteine ⇌ adenine1518/adenine1519 in 16S rRNA + 4 S-adenosyl-L-methionine  (intracellular)
   Genes: MetaCyc_GHNA_2249_MONOMER

205. MNXR6043_i, EC 2.1.1.107
   S-adenosyl-L-homocysteine + precorrin-2(7-) ⇌ S-adenosyl-L-methionine + precorrin-1(8-)  (intracellular)
   Genes: MetaCyc_GHNA_1600_MONOMER or MetaCyc_GHNA_1041_MONOMER

206. S-adenosyl-L-methionine:uroporphyrinogen-III C-methyltransferase (MNXR5475_i), EC 2.1.1.107
   H(+) + S-adenosyl-L-homocysteine + precorrin-1(8-) ⇌ S-adenosyl-L-methionine + uroporphyrinogen III(8-)  (intracellular)
   Genes: MetaCyc_GHNA_391_MONOMER or MetaCyc_GHNA_1600_MONOMER or MetaCyc_GHNA_1041_MONOMER
   KEGG R07237

207. MNXR5286_i, EC 2.1.1.107
   H(+) + 2 S-adenosyl-L-homocysteine + precorrin-2(7-) ⇌ 2 S-adenosyl-L-methionine + uroporphyrinogen III(8-)  (intracellular)
   Genes: MetaCyc_GHNA_1600_MONOMER or MetaCyc_GHNA_1041_MONOMER

208. MNXR57541_i, EC 2.1.1.221
   H(+) + S-adenosyl-L-homocysteine + N1-methylguanine9 in tRNA ⇌ guanine9 in tRNA + S-adenosyl-L-methionine  (intracellular)
   Genes: MetaCyc_GHNA_226_MONOMER

209. MNXR57540_i, EC 2.1.1.228
   H(+) + S-adenosyl-L-homocysteine + N1-methylguanine37 in tRNA ⇌ guanine37 in tRNA + S-adenosyl-L-methionine  (intracellular)
   Genes: MetaCyc_GHNA_226_MONOMER

210. MNXR20781_i, EC 1.97.1.-
   S-adenosyl-L-methionine + an inactive ribonucleoside triphosphate reductase ⇌ an active ribonucleoside triphosphate reductase + 5'-deoxyadenosine + L-methionine zwitterion  (intracellular)
   Genes: MetaCyc_GHNA_1972_MONOMER

211. MNXR57578_i, EC 4.1.99.19
   2 H(+) + 2-iminoacetate + 5'-deoxyadenosine + L-methionine zwitterion + 4-methylphenol + an oxidized electron acceptor ⇌ S-adenosyl-L-methionine + AH2 + L-tyrosine zwitterion  (intracellular)
   Genes: MetaCyc_GHNA_1669_MONOMER

212. MNXR62780_i
   H2O + an oxidized electron acceptor + 4-oxo-4-(pyridin-3-yl)butanoate ⇌ AH2 + 4-(6-hydroxypyridin-3-yl)-4-oxobutanoate  (intracellular)

213. (R)-2-hydroxy-acid:acceptor 2-oxidoreductase (MNXR56597_i), EC 1.1.99.6
   pyruvate + AH2 ⇌ (R)-lactate + an oxidized electron acceptor  (intracellular)
   Genes: MetaCyc_GHNA_3202_MONOMER
   KEGG R00297

214. AMP,sulfite:acceptor oxidoreductase (adenosine-5'-phosphosulfate-forming) (MNXR56711_i), EC 1.8.99.2
   2 H(+) + AMP + HSO(3)(-) + an oxidized electron acceptor ⇌ AH2 + adenosine 5'-phosphosulfate  (intracellular)
   Genes: MetaCyc_GHNA_393_MONOMER
   KEGG R00860

215. MNXR63686_i, EC 1.1.1.-
   H(+) + 2-dehydro-L-idonate + AH2 ⇌ L-sorbosone 2,6-lactone + H2O + an oxidized electron acceptor  (intracellular)
   Genes: MetaCyc_GHNA_3155_MONOMER

216. MNXR63616_i
   L-xylo-hexos-2-ulose ⇌ L-sorbosone 2,6-lactone  (intracellular)

217. MNXR63618_i
   H(+) + ascorbate + AH2 ⇌ L-sorbosone 1,4-lactone + an oxidized electron acceptor  (intracellular)
   Genes: MetaCyc_GHNA_3155_MONOMER

218. MNXR63617_i
   L-xylo-hexos-2-ulose ⇌ L-sorbosone 1,4-lactone  (intracellular)

219. MNXR62055_i, EC 1.14.-.-
   H2O + 3-demethylubiquinol-8 + an oxidized electron acceptor ⇌ 5-methoxy-2-methyl-3-octaprenylhydroquinone + AH2 + dioxygen  (intracellular)
   Genes: MetaCyc_GHNA_2845_MONOMER

220. MNXR36762_i, EC 2.1.1.201
   H(+) + 5-methoxy-2-methyl-3-octaprenylhydroquinone + S-adenosyl-L-homocysteine ⇌ S-adenosyl-L-methionine + 6-methoxy-2-octaprenylhydroquinone  (intracellular)
   Genes: MetaCyc_GHNA_1628_MONOMER

221. MNXR36761_i, EC 1.14.13.-
   H2O + NADP(+) + 6-methoxy-2-octaprenylhydroquinone ⇌ H(+) + 2-methoxy-6-(all-trans-octaprenyl)phenol + dioxygen + NADPH  (intracellular)
   Genes: MetaCyc_GHNA_595_MONOMER

222. MNXR24262_i, EC 1.1.3.-
   (R)-2-hydroxyglutarate + dioxygen ⇌ 2-oxoglutarate + hydrogen peroxide  (intracellular)
   Genes: MetaCyc_GHNA_2467_MONOMER

223. MNXR61625_i
   CoA + 2-oxoglutarate + NAD(+) ⇌ NADH(2-) + CO(2) + succinyl-CoA  (intracellular)
   Genes: MetaCyc_GHNA_2894_MONOMER

224. MNXR64196_i, EC 2.3.1.117
   H2O + (S)-2,3,4,5-tetrahydrodipicolinate(2-) + succinyl-CoA ⇌ CoA + L-2-succinylamino-6-oxoheptanedioate(3-)  (intracellular)
   Genes: MetaCyc_GHNA_2369_MONOMER

225. MNXR63636_i, EC 1.2.1.76
   H(+) + NADPH + succinyl-CoA ⇌ CoA + 4-oxobutanoate + NADP(+)  (intracellular)
   Genes: MetaCyc_GHNA_3239_MONOMER or MetaCyc_GHNA_3790_MONOMER

226. RXN-14014
   (4S)-4-hydroxy-2,3,4,5-tetrahydro-(2S)-dipicolinate + NADPH + H(+) ⇌ (S)-2,3,4,5-tetrahydrodipicolinate(2-) + NADP(+) + H2O  (intracellular)
   Genes: MetaCyc_GHNA_2238_MONOMER

227. Octadecanal alkane-lyase (MNXR8543_i), EC 4.1.99.5
   H2O + heptadecane + formate + 2 NADP(+) ⇌ H(+) + octadecanal + dioxygen + 2 NADPH  (intracellular)
   KEGG R03728

228. MNXR62898_i, EC 4.1.99.-
   H2O + octadecanal ⇌ H(+) + heptadecane + formate  (intracellular)

229. MNXR63351_i
   2 H(+) + H2O + dioxygen + 4-Imidazolone-5-propanoate ⇌ NH4(+) + formate + 4-oxoglutaramate  (intracellular)

230. MNXR22864_i
   H2O + formyl-isoglutamine ⇌ formate + L-isoglutamine  (intracellular)

231. Formyl-L-methionyl peptide amidohydrolase (MNXR7342_i), EC 3.5.1.88
   H2O + formyl-L-methionyl peptide ⇌ H(+) + formate + methionyl peptide  (intracellular)
   Genes: MetaCyc_GHNA_972_MONOMER
   KEGG R05635

232. glycinamide ribonucleotide transformylase (MNXR2552_i), EC 2.1.2.-
   H(+) + N(2)-formyl-N(1)-(5-phospho-D-ribosyl)glycinamide(2-) + ADP + phosphate ⇌ ATP + formate + N(1)-(5-phospho-D-ribosyl)glycinamide(1-)  (intracellular)
   Genes: MetaCyc_GHNA_4617_MONOMER
   KEGG R06974

233. MNXR61996_i, EC 2.3.1.-
   formate + propanoyl-CoA ⇌ CoA + 2-oxobutanoate  (intracellular)
   Genes: MetaCyc_GHNA_3088_MONOMER or MetaCyc_GHNA_4465_MONOMER

234. RXN-14033
   alpha-aminobutyric acid + H2O ⇌ 2-oxobutanoate + NH4(+) + 2 H(+)  (intracellular)
   Genes: MetaCyc_GHNA_3834_MONOMER

235. MNXR5580_i, EC 4.4.1.1
   NH4(+) + 2-oxobutanoate ⇌ L-homoserine zwitterion  (intracellular)
   Genes: MetaCyc_GHNA_3834_MONOMER

236. RXN-14049
   L-homoserine zwitterion ⇌ H(+) + 2-aminobut-2-enoate: C4H6NO2 + H2O  (intracellular)
   Genes: MetaCyc_GHNA_3834_MONOMER

237. RXN-14048
   L-cystathionine dizwitterion ⇌ H(+) + 2-aminobut-2-enoate: C4H6NO2 + L-cysteine zwitterion  (intracellular)
   Genes: MetaCyc_GHNA_3834_MONOMER

238. O3-acetyl-L-serine:thiosulfate 2-amino-2-carboxyethyltransferase (reducing, L-cysteine-forming) (MNXR15807_i), EC 2.5.1.47, 2.5.1.49, 4.2.99.8
   H(+) + thioredoxin + trioxidosulfanidosulfate(1-) + O-acetyl-L-serine zwitterion ⇌ thioredoxin disulfide + acetate + L-cysteine zwitterion + HSO(3)(-)  (intracellular)
   Genes: EAE_00360 or EAE_00400 or EAE_12820
   KEGG R04859

239. citrate oxaloacetate-lyase (forming acetate from the pro-S carboxymethyl group of citrate) (MNXR1171_i), EC 4.1.3.6
   citrate ⇌ acetate + oxaloacetate  (intracellular)
   Genes: EAE_00020 or EAE_00025 or EAE_00030 or EAE_10950 or EAE_10955 or EAE_10960 or EAE_14145 or MetaCyc_GHNA_3_MONOMER or MetaCyc_GHNA_4_MONOMER or MetaCyc_GHNA_5_MONOMER or MetaCyc_GHNA_2234_MONOMER or MetaCyc_GHNA_2235_MONOMER or MetaCyc_GHNA_2236_MONOMER
   KEGG R00362

240. MNXR20229_i, EC 2.8.3.10
   citrate + a [citrate-lyase] (acetyl form) ⇌ a [citrate-lyase] (citryl form) + acetate  (intracellular)
   Genes: MetaCyc_GHNA_3_MONOMER or MetaCyc_GHNA_4_MONOMER or MetaCyc_GHNA_5_MONOMER or MetaCyc_GHNA_2234_MONOMER or MetaCyc_GHNA_2235_MONOMER or MetaCyc_GHNA_2236_MONOMER

241. MNXR20228_i, EC 4.1.3.34
   oxaloacetate + a [citrate-lyase] (acetyl form) ⇌ a [citrate-lyase] (citryl form)  (intracellular)
   Genes: MetaCyc_GHNA_3_MONOMER or MetaCyc_GHNA_4_MONOMER or MetaCyc_GHNA_5_MONOMER or MetaCyc_GHNA_2234_MONOMER or MetaCyc_GHNA_2235_MONOMER or MetaCyc_GHNA_2236_MONOMER

242. MNXR20227_i, EC 3.1.2.16
   6 H2O + a [citrate-lyase] (acetyl form) ⇌ 6 acetate + a [citrate-lyase] (thiol form)  (intracellular)

243. MNXR19391_i, EC 2.3.1.49
   S-acetylphosphopantotheine(2-) + a [citrate-lyase] (thiol form) ⇌ D-pantetheine 4'-phosphate + a [citrate-lyase] (acetyl form)  (intracellular)

244. MNXR20224_i, EC 6.2.1.22
   acetate + ATP + a [citrate-lyase] (thiol form) ⇌ diphosphate(3-) + AMP + a [citrate-lyase] (acetyl form)  (intracellular)
   Genes: MetaCyc_GHNA_6_MONOMER or MetaCyc_GHNA_2233_MONOMER

245. MNXR24844_i, EC 2.7.7.72
   ATP + a tRNA precursor + 2 CTP(3-) ⇌ 3 diphosphate(3-) + a tRNA containing a 3' CCA end  (intracellular)
   Genes: MetaCyc_GHNA_743_MONOMER

246. RXN66-483
   a 2-methyl branched 2,3,4-saturated fatty acid: + CoA + ATP ⇌ a 2-methyl branched 2,3,4-saturated fatty acyl-CoA: + diphosphate(3-) + AMP  (intracellular)
   Genes: MetaCyc_GHNA_2709_MONOMER or MetaCyc_GHNA_4568_MONOMER

247. MNXR2015_i, EC 6.2.1.3
   diphosphate(3-) + AMP + linoleoyl-CoA(4-) ⇌ CoA + linoleate + ATP  (intracellular)
   Genes: MetaCyc_GHNA_2709_MONOMER or MetaCyc_GHNA_4568_MONOMER

248. MNXR64141_i, EC 6.2.1.-
   diphosphate(3-) + AMP + a 3-methyl-branched 2,3,4-saturated fatty acyl-CoA ⇌ CoA + ATP + a 3-methyl-branched 2,3,4-saturated fatty acid  (intracellular)
   Genes: MetaCyc_GHNA_2709_MONOMER or MetaCyc_GHNA_4568_MONOMER

249. MNXR22988_i, EC 6.2.1.3
   diphosphate(3-) + AMP + acyl-CoA ⇌ CoA + ATP + oleate  (intracellular)
   Genes: MetaCyc_GHNA_2709_MONOMER or MetaCyc_GHNA_4568_MONOMER

250. MNXR2010_i, EC 6.2.1.3
   diphosphate(3-) + AMP + oleoyl-CoA(4-) ⇌ CoA + ATP + oleate  (intracellular)
   Genes: MetaCyc_GHNA_2709_MONOMER or MetaCyc_GHNA_4568_MONOMER

251. MNXR22237_i, EC 3.1.1.1
   H2O + an all-trans-retinyl ester ⇌ oleate + all-trans-retinol  (intracellular)
   Genes: MetaCyc_GHNA_4121_MONOMER or MetaCyc_GHNA_4852_MONOMER

252. MNXR22341_i, EC 6.2.1.3
   diphosphate(3-) + AMP + 3-[(3aS,4S,7aS)-7a-methyl-1,5-dioxo-octahydro-1H-inden-4-yl]propanoyl-CoA ⇌ CoA + ATP + 9,17-dioxo-1,2,3,4,10,19-hexanorandrostan-5-oate  (intracellular)
   Genes: MetaCyc_GHNA_2709_MONOMER or MetaCyc_GHNA_4568_MONOMER

253. MNXR55347_i, EC 6.2.1.3
   diphosphate(3-) + AMP + α-linolenoyl-CoA ⇌ CoA + ATP + alpha-linolenate  (intracellular)
   Genes: MetaCyc_GHNA_2709_MONOMER or MetaCyc_GHNA_4568_MONOMER

254. MNXR62670_i, EC 6.2.1.3
   2 H(+) + 3-oxocholest-4-en-26-oate + CoA + ATP ⇌ diphosphate(3-) + AMP + 3-oxocholest-4-en-26-oyl-CoA  (intracellular)
   Genes: MetaCyc_GHNA_2709_MONOMER or MetaCyc_GHNA_4568_MONOMER

255. MNXR63932_i, EC 2.7.7.41
   H(+) + a 1,2-diacylglycerol-3-phosphate + CTP(3-) ⇌ diphosphate(3-) + a CDP-2,3,4-saturated-diacylglycerol  (intracellular)
   Genes: MetaCyc_GHNA_2378_MONOMER

256. MNXR62726_i, EC 6.2.1.3
   diphosphate(3-) + AMP + eicosapentaenoyl-CoA ⇌ CoA + all-cis-5,8,11,14,17-icosapentaenoate + ATP  (intracellular)
   Genes: MetaCyc_GHNA_2709_MONOMER or MetaCyc_GHNA_4568_MONOMER

257. MNXR24870_i, EC 2.7.7.59
   diphosphate(3-) + a uridylylated PII protein ⇌ a PII protein + UTP (3-)  (intracellular)
   Genes: MetaCyc_GHNA_2370_MONOMER

258. MNXR14429_i, EC 3.1.3.2, 3.6.1.29, 3.6.1.5
   H(+) + 2 H(+) + UMP(2-) + 2 phosphate ⇌ UTP (3-) + 2 H2O  (intracellular)

259. MNXR1994_i, EC 6.2.1.3
   caprate + CoA + ATP ⇌ diphosphate(3-) + AMP + decanoyl-CoA  (intracellular)
   Genes: MetaCyc_GHNA_2709_MONOMER

260. MNXR63112_i, EC 1.3.8.7
   an oxidized electron-transfer flavoprotein + decanoyl-CoA ⇌ a reduced electron-transfer flavoprotein + trans-dec-2-enoyl-CoA  (intracellular)
   Genes: MetaCyc_GHNA_2425_MONOMER or MetaCyc_GHNA_3516_MONOMER

261. MNXR20180_i, EC 1.3.8.1
   crotonoyl-CoA(4-) + a reduced electron-transfer flavoprotein ⇌ an oxidized electron-transfer flavoprotein + butanoyl-CoA  (intracellular)

262. MNXR36760_i, EC 1.3.8.5
   an oxidized electron-transfer flavoprotein + 2-methylbutanoyl-CoA ⇌ a reduced electron-transfer flavoprotein + 2-methylbut-2-enoyl-CoA  (intracellular)

263. MNXR63858_i, EC 1.3.8.4
   an oxidized electron-transfer flavoprotein + isovaleryl-CoA ⇌ a reduced electron-transfer flavoprotein + 3-methylcrotonyl-CoA  (intracellular)
   Genes: MetaCyc_GHNA_1914_MONOMER

264. MNXR62459_i, EC 1.3.8.7
   an oxidized electron-transfer flavoprotein + a medium-chain 2,3,4-saturated fatty acyl CoA ⇌ a reduced electron-transfer flavoprotein + a medium-chain trans-2,3-dehydroacyl-CoA  (intracellular)
   Genes: MetaCyc_GHNA_2425_MONOMER or MetaCyc_GHNA_3516_MONOMER

265. MNXR61857_i, EC 1.3.8.-
   an oxidized electron-transfer flavoprotein + a 2,3,4-saturated fatty acyl CoA ⇌ a reduced electron-transfer flavoprotein + a trans-2-enoyl-CoA  (intracellular)
   Genes: MetaCyc_GHNA_2425_MONOMER or MetaCyc_GHNA_3516_MONOMER

266. MNXR20333_i, EC 4.2.1.17, 4.2.1.74
   H2O + a trans-2-enoyl-CoA ⇌ a (3S)-3-hydroxyacyl-CoA  (intracellular)
   Genes: MetaCyc_GHNA_4171_MONOMER or MetaCyc_GHNA_4163_MONOMER

267. MNXR61444_i, EC 1.1.1.211, 1.1.1.35
   H(+) + NADH(2-) + 3-oxo-fatty acyl-CoA(4-) ⇌ a (3S)-3-hydroxyacyl-CoA + NAD(+)  (intracellular)
   Genes: MetaCyc_GHNA_3571_MONOMER or MetaCyc_GHNA_1639_MONOMER

268. MNXR20609_i, EC 5.1.2.3
   a (3R)-3-hydroxyacyl-CoA ⇌ a (3S)-3-hydroxyacyl-CoA  (intracellular)
   Genes: MetaCyc_GHNA_4994_MONOMER

269. MNXR23948_i, EC 1.3.1.9
   H(+) + NADH(2-) + a crotonyl-[acp] ⇌ a butyryl-[acp] + NAD(+)  (intracellular)
   Genes: MetaCyc_GHNA_4318_MONOMER

270. MNXR63792_i, EC 2.3.1.41
   H(+) + a butyryl-[acp] + malonyl-CoA ⇌ CoA + CO(2) + a 3-oxo-hexanoyl-[acp]  (intracellular)
   Genes: MetaCyc_GHNA_2581_MONOMER or MetaCyc_GHNA_2582_MONOMER or MetaCyc_GHNA_1144_MONOMER or MetaCyc_GHNA_1147_MONOMER or MetaCyc_GHNA_4984_MONOMER

271. MNXR23864_i, EC 1.1.1.100
   H(+) + NADPH + a 3-oxo-hexanoyl-[acp] ⇌ an (R)-3-hydroxyhexanoyl-[acp] + NADP(+)  (intracellular)
   Genes: MetaCyc_GHNA_2724_MONOMER or MetaCyc_GHNA_1146_MONOMER or MetaCyc_GHNA_3340_MONOMER

272. MNXR23865_i, EC 4.2.1.59
   H2O + a trans hex-2-enoyl-[acp] ⇌ an (R)-3-hydroxyhexanoyl-[acp]  (intracellular)

273. MNXR62451_i, EC 1.2.1.80
   H(+) + NADPH + a stearoyl-[acp] ⇌ octadecanal + NADP(+) + holo-[acyl-carrier protein]  (intracellular)

274. MNXR37887_i, EC 3.1.2.14
   H2O + a palmitoyl-[acp] ⇌ H(+) + palmitate + holo-[acyl-carrier protein]  (intracellular)

275. MNXR37224_i, EC 2.3.1.-
   (KDO)2-(palmitoleoyl)-lipid IVA + holo-[acyl-carrier protein] ⇌ a palmitoleoyl-[acp] + (KDO)2-lipid IVA  (intracellular)

276. MNXR37888_i, EC 3.1.2.14
   H2O + a palmitoleoyl-[acp] ⇌ H(+) + holo-[acyl-carrier protein] + palmitoleate  (intracellular)

277. MNXR63809_i, EC 2.3.1.-
   holo-[acyl-carrier protein] + malonyl-CoA ⇌ CoA + a malonate decarboxylase (malonyl form)  (intracellular)

278. MNXR23977_i, EC 2.3.1.187
   malonate(2-) + a malonate decarboxylase (acetyl form) ⇌ acetate + a malonate decarboxylase (malonyl form)  (intracellular)

279. MNXR23978_i, EC 4.1.1.87
   H(+) + a malonate decarboxylase (malonyl form) ⇌ CO(2) + a malonate decarboxylase (acetyl form)  (intracellular)
   Genes: MetaCyc_GHNA_3717_MONOMER or MetaCyc_GHNA_3720_MONOMER or MetaCyc_GHNA_3721_MONOMER or MetaCyc_GHNA_3724_MONOMER

280. MNXR24053_i
   CO(2) + Cl(-) + protoanemonin ⇌ (2-chloro-5-oxo-2,5-dihydro-2-furyl)acetate  (intracellular)
   Genes: MetaCyc_GHNA_4048_MONOMER

281. MNXR13050_i
   H2O + (2-chloro-5-oxo-2,5-dihydro-2-furyl)acetate ⇌ 2 H(+) + Cl(-) + maleylacetate  (intracellular)

282. MNXR61974_i, EC 2.5.1.18
   H(+) + 2,4-dinitrophenyl-S-glutathione + Cl(-) ⇌ 1-chloro-2,4-dinitrobenzene + glutathione  (intracellular)
   Genes: MetaCyc_GHNA_821_MONOMER or MetaCyc_GHNA_1250_MONOMER or MetaCyc_GHNA_1755_MONOMER or MetaCyc_GHNA_2074_MONOMER or MetaCyc_GHNA_3020_MONOMER or MetaCyc_GHNA_4959_MONOMER or MetaCyc_GHNA_4960_MONOMER

283. MNXR23659_i, EC 2.3.2.2
   hypoglycin A + glutathione ⇌ hypoglycin B + L-cysteinylglycine  (intracellular)
   Genes: MetaCyc_GHNA_3897_MONOMER or MetaCyc_GHNA_1104_MONOMER

284. MNXR62701_i
   H(+) + NADPH + selenodiglutathione(2-) ⇌ H(+) + NADP(+) + glutathione + glutathioselenol(1-)  (intracellular)

285. MNXR62703_i
   H(+) + NADPH + glutathioselenol(1-) ⇌ NADP(+) + glutathione + hydrogen selenide  (intracellular)

286. MNXR63158_i, EC 2.5.1.18
   glutathione + 4-hydroxynon-2-enal ⇌ 4-hydroxy-2-nonenal-glutathione conjugate  (intracellular)
   Genes: MetaCyc_GHNA_821_MONOMER or MetaCyc_GHNA_1250_MONOMER or MetaCyc_GHNA_1755_MONOMER or MetaCyc_GHNA_2074_MONOMER or MetaCyc_GHNA_3020_MONOMER or MetaCyc_GHNA_4959_MONOMER or MetaCyc_GHNA_4960_MONOMER

287. MNXR20437_i, EC 2.5.1.18
   glutathione + RX ⇌ HX + a glutathione-toxin conjugate  (intracellular)
   Genes: MetaCyc_GHNA_821_MONOMER or MetaCyc_GHNA_1250_MONOMER or MetaCyc_GHNA_1755_MONOMER or MetaCyc_GHNA_2074_MONOMER or MetaCyc_GHNA_3020_MONOMER or MetaCyc_GHNA_4959_MONOMER or MetaCyc_GHNA_4960_MONOMER

288. MNXR24381_i, EC 1.3.1.-
   a (1'-hydroxy-3',5'-dioxo-2'-(3''-oxobutanoyl)cyclohexyl)-3,5-dioxohexanethioate-[PKS-acp] + NADPH ⇌ a (1',5'-dihydroxy-3'-oxo-2'-(3''-oxobutanoyl)cyclohexyl)-3,5-dioxohexanethioate-[PKS-acp] + NADP(+)  (intracellular)
   Genes: MetaCyc_GHNA_466_MONOMER or MetaCyc_GHNA_2459_MONOMER or MetaCyc_GHNA_2722_MONOMER or MetaCyc_GHNA_2997_MONOMER or MetaCyc_GHNA_3863_MONOMER or MetaCyc_GHNA_3865_MONOMER

289. 1,5-anhydro-D-mannitol:NADP+ oxidoreductase (MNXR8784_i), EC 1.1.1.292
   H(+) + 1,5-anhydro-D-fructose + NADPH ⇌ 1,5-anhydro-D-mannitol + NADP(+)  (intracellular)
   KEGG R08194

290. MNXR24132_i, EC 1.3.1.10
   H(+) + a trans-Δ3-cis-Δ5-dodecenoyl-[acp] + NADPH ⇌ a cis-Δ5-dodecenoyl-[acp] + NADP(+)  (intracellular)

291. MNXR37315_i, EC 2.3.1.41
   a 3-oxo-cis-Δ7-tetradecenoyl-[acp] + CO(2) + holo-[acyl-carrier protein] ⇌ a cis-Δ5-dodecenoyl-[acp] + a malonyl-[acp]  (intracellular)
   Genes: MetaCyc_GHNA_2581_MONOMER or MetaCyc_GHNA_2582_MONOMER or MetaCyc_GHNA_1144_MONOMER or MetaCyc_GHNA_1147_MONOMER or MetaCyc_GHNA_4984_MONOMER

292. MNXR37931_i
   a cis-Δ3-decenoyl-[acp] + a malonyl-[acp] ⇌ a 3-oxo-cis-Δ5-dodecenoyl-[acp] + CO(2) + holo-[acyl-carrier protein]  (intracellular)

293. MNXR24130_i, EC 1.1.1.100
   H(+) + a 3-oxo-cis-Δ5-dodecenoyl-[acp] + NADPH ⇌ a 3R-hydroxy cis Δ5-dodecenoyl-[acp] + NADP(+)  (intracellular)
   Genes: MetaCyc_GHNA_480_MONOMER or MetaCyc_GHNA_2458_MONOMER or MetaCyc_GHNA_2724_MONOMER or MetaCyc_GHNA_1146_MONOMER or MetaCyc_GHNA_3340_MONOMER

294. MNXR24131_i, EC 4.2.1.59
   a trans-Δ3-cis-Δ5-dodecenoyl-[acp] + H2O ⇌ a 3R-hydroxy cis Δ5-dodecenoyl-[acp]  (intracellular)

295. MNXR23894_i
   H(+) + a cis-vaccen-2-enoyl-[acp] + NADPH ⇌ a cis-vaccenoyl-[acp] + NADP(+)  (intracellular)

296. MNXR37890_i, EC 3.1.2.14
   H(+) + cis-vaccenate + holo-[acyl-carrier protein] ⇌ a cis-vaccenoyl-[acp] + H2O  (intracellular)

297. MNXR20967_i, EC 1.3.1.10
   H(+) + a trans-Δ3-cis-Δ7-tetradecenoyl-[acp] + NADPH ⇌ a cis-Δ7-tetradecenoyl-[acp] + NADP(+)  (intracellular)

298. MNXR37316_i, EC 2.3.1.41
   a 3-oxo-cis-Δ9-hexadecenoyl-[acp] + CO(2) + holo-[acyl-carrier protein] ⇌ a cis-Δ7-tetradecenoyl-[acp] + a malonyl-[acp]  (intracellular)
   Genes: MetaCyc_GHNA_1144_MONOMER or MetaCyc_GHNA_1147_MONOMER or MetaCyc_GHNA_4984_MONOMER

299. MNXR37790_i
   a 3-oxo-petroslinoyl-[acp] + CO(2) + holo-[acyl-carrier protein] ⇌ a Δ4-hexadecenoyl-[acp] + a malonyl-[acp]  (intracellular)

300. MNXR64010_i, EC 2.3.1.179
   a cis,cis-delta11,29-C48:2-[acp] + a malonyl-[acp] ⇌ a cis,cis-delta13,31-3-oxo-C50:2-[acp] + CO(2) + holo-[acyl-carrier protein]  (intracellular)
   Genes: MetaCyc_GHNA_3342_MONOMER

301. MNXR64011_i, EC 1.1.1.100
   H(+) + a cis,cis-delta13,31-3-oxo-C50:2-[acp] + NADPH ⇌ a cis,cis-delta13,31-3-hydroxy C50:2-[acp] + NADP(+)  (intracellular)
   Genes: MetaCyc_GHNA_480_MONOMER or MetaCyc_GHNA_2458_MONOMER or MetaCyc_GHNA_2724_MONOMER or MetaCyc_GHNA_1146_MONOMER or MetaCyc_GHNA_3340_MONOMER

302. MNXR20971_i, EC 1.3.1.10
   H(+) + a trans-Δ3-cis-Δ9-hexadecenoyl-[acp] + NADPH ⇌ NADP(+) + a palmitoleoyl-[acp]  (intracellular)

303. MNXR36778_i, EC 2.3.1.179
   a 3-oxo-cis-vaccenoyl-[acp] + CO(2) + holo-[acyl-carrier protein] ⇌ a palmitoleoyl-[acp] + a malonyl-[acp]  (intracellular)
   Genes: MetaCyc_GHNA_3342_MONOMER

304. MNXR64076_i, EC 2.3.1.179
   a cis,cis-delta15,27-C46:2-[acp] + a malonyl-[acp] ⇌ a cis,cis-delta17,29-3-oxo-C48:2-[acp] + CO(2) + holo-[acyl-carrier protein]  (intracellular)
   Genes: MetaCyc_GHNA_3342_MONOMER

305. MNXR64079_i, EC 1.1.1.100
   H(+) + a cis,cis-delta17,29-3-oxo-C48:2-[acp] + NADPH ⇌ a cis,cis-delta17,29-3-hydroxyC48:2-[acp] + NADP(+)  (intracellular)
   Genes: MetaCyc_GHNA_480_MONOMER or MetaCyc_GHNA_2458_MONOMER or MetaCyc_GHNA_2724_MONOMER or MetaCyc_GHNA_1146_MONOMER or MetaCyc_GHNA_3340_MONOMER